Glycolysis/gluconeogenesis in Subdoligranulum variabile DSM 15176
Subsystem of AGORA 1.03 Subdoligranulum variabile DSM 15176, a genome-scale metabolic model of Subdoligranulum variabile DSM 15176. It holds 32 reactions and 64 genes.

1. 6-phospho-beta-glucosidase (6PHBG), EC 3.2.1.86
   H2O + Salicin 6-phosphate => 2-(Hydroxymethyl)phenol + D-Glucose 6-phosphate  (cytosol)
   Genes: 411471.5.peg.1691 or 411471.5.peg.1958 or (411471.5.peg.2077 and 411471.5.peg.2079) or 411471.5.peg.2185 or 411471.5.peg.239 or 411471.5.peg.4748 or 411471.5.peg.5125 or 411471.5.peg.5214 or (411471.5.peg.5361 and 411471.5.peg.5363) or 411471.5.peg.5535

2. alpha-D-Glucose 6-phosphate ketol-isomerase (G6PI), EC 5.1.3.15, 5.3.1.9
   D-Glucose 6-phosphate <=> beta-D-glucose 6-phosphate  (cytosol)
   Genes: 411471.5.peg.1160 or 411471.5.peg.4114

3. beta-D-Glucose 6-phosphate ketol-isomerase (G6PI3), EC 5.3.1.9
   beta-D-glucose 6-phosphate <=> D-Fructose 6-phosphate  (cytosol)
   Genes: 411471.5.peg.1160 or 411471.5.peg.4114

4. Phosphofructokinase (PFK), EC 2.7.1.11
   ATP + D-Fructose 6-phosphate => ADP + D-Fructose 1,6-bisphosphate + H+  (cytosol)
   Genes: 411471.5.peg.1904 or 411471.5.peg.3768 or 411471.5.peg.3959 or 411471.5.peg.467 or 411471.5.peg.663

5. Fructose-Bisphosphate Aldolase (FBA), EC 4.1.2.13
   D-Fructose 1,6-bisphosphate <=> Dihydroxyacetone phosphate + Glyceraldehyde 3-phosphate  (cytosol)
   Genes: 411471.5.peg.1122 or 411471.5.peg.1901 or 411471.5.peg.2693 or 411471.5.peg.3431 or 411471.5.peg.4958 or 411471.5.peg.5845

6. Triose-Phosphate Isomerase (TPI), EC 5.3.1.1
   Dihydroxyacetone phosphate <=> Glyceraldehyde 3-phosphate  (cytosol)
   Genes: 411471.5.peg.1657 or 411471.5.peg.1902 or 411471.5.peg.4714 or 411471.5.peg.4959

7. Glyceraldehyde-3-Phosphate Dehydrogenase (GAPD), EC 1.2.1.12, 1.2.1.59
   Glyceraldehyde 3-phosphate + NAD+ + phosphate <=> 3-Phospho-D-glyceroyl phosphate + H+ + NADH  (cytosol)
   Genes: 411471.5.peg.1760 or 411471.5.peg.4817

8. Acylphosphatase (ACYP), EC 3.6.1.7
   3-Phospho-D-glyceroyl phosphate + H2O => 3-Phospho-D-glycerate + H+ + phosphate  (cytosol)
   Genes: 411471.5.peg.1921 or 411471.5.peg.5196

9. Phosphoglycerate Kinase (PGK), EC 2.7.2.3
   3-Phospho-D-glycerate + ATP <=> 3-Phospho-D-glyceroyl phosphate + ADP  (cytosol)
   Genes: 411471.5.peg.1658 or 411471.5.peg.4715

10. Phosphoglycerate Mutase (PGM), EC 5.4.2.1, 5.4.2.11, 5.4.2.12
   D-Glycerate 2-phosphate <=> 3-Phospho-D-glycerate  (cytosol)
   Genes: 411471.5.peg.1656 or 411471.5.peg.4713

11. Fructose-Bisphosphatase (FBP), EC 3.1.3.11
   D-Fructose 1,6-bisphosphate + H2O => D-Fructose 6-phosphate + phosphate  (cytosol)
   Genes: 411471.5.peg.142 or 411471.5.peg.5633

12. Pyrophosphate--fructose 6-phosphate 1-phosphotransferase, beta subunit (EC 2.7.1.90) (PFK(ppi))
   D-Fructose 6-phosphate + Diphosphate => D-Fructose 1,6-bisphosphate + H+ + phosphate  (cytosol)
   Genes: 411471.5.peg.1722 or 411471.5.peg.1723 or 411471.5.peg.4779 or 411471.5.peg.4780 or 411471.5.peg.4961

13. Glucose-6-Phosphate Isomerase (PGI), EC 5.3.1.9
   D-Glucose 6-phosphate <=> D-Fructose 6-phosphate  (cytosol)
   Genes: 411471.5.peg.1160 or 411471.5.peg.4114

14. Phosphoglucomutase (PGMT), EC 5.4.2.2, 5.4.2.5, 5.4.2.8
   D-Glucose 1-phosphate <=> D-Glucose 6-phosphate  (cytosol)

15. Salicin 6 phosphate glucohydrolase (6PHBG2)
   H2O + Salicin 6-phosphate => 2-(Hydroxymethyl)phenol + beta-D-glucose 6-phosphate  (cytosol)
   Genes: 411471.5.peg.1691 or 411471.5.peg.1958 or (411471.5.peg.2077 and 411471.5.peg.2079) or 411471.5.peg.2185 or 411471.5.peg.239 or 411471.5.peg.4748 or 411471.5.peg.5125 or 411471.5.peg.5214 or (411471.5.peg.5361 and 411471.5.peg.5363) or 411471.5.peg.5535

16. Arbutin 6-phosphate glucohydrolase (AB6PGH), EC 3.2.1.86
   Arbutin 6-phosphate + H2O => D-Glucose 6-phosphate + Hydroquinone  (cytosol)
   Genes: 411471.5.peg.1691 or 411471.5.peg.1958 or (411471.5.peg.2077 and 411471.5.peg.2079) or 411471.5.peg.2185 or 411471.5.peg.239 or 411471.5.peg.4748 or 411471.5.peg.5125 or 411471.5.peg.5214 or (411471.5.peg.5361 and 411471.5.peg.5363) or 411471.5.peg.5535

17. Arbutin 6-phosphate glucohydrolase (AB6PGH2)
   Arbutin 6-phosphate + H2O => beta-D-glucose 6-phosphate + Hydroquinone  (cytosol)
   Genes: 411471.5.peg.1691 or 411471.5.peg.1958 or (411471.5.peg.2077 and 411471.5.peg.2079) or 411471.5.peg.2185 or 411471.5.peg.239 or 411471.5.peg.4748 or 411471.5.peg.5125 or 411471.5.peg.5214 or (411471.5.peg.5361 and 411471.5.peg.5363) or 411471.5.peg.5535

18. alcohol dehydrogenase (ethanol) (ALCD2x), EC 1.1.1.1, 1.1.1.71
   ethanol + NAD+ <=> acetaldehyde + H+ + NADH  (cytosol)
   Genes: 411471.5.peg.1909 or 411471.5.peg.2731 or 411471.5.peg.3469 or 411471.5.peg.4966 or 411471.5.peg.4997 or 411471.5.peg.884

19. Aldehyde Dehydrogenase (Acetaldehyde, NAD) (ALDD2x), EC 1.2.1.3, 1.2.1.5
   acetaldehyde + H2O + NAD+ => acetate + 2 H+ + NADH  (cytosol)
   Genes: 411471.5.peg.4998 or 411471.5.peg.885

20. 6-phospho-beta-glucosidase (BGLA1)
   6-Phospho-beta-D-glucosyl-(1,4)-D-glucose + H2O => D-Glucose 6-phosphate + D-glucose  (cytosol)
   Genes: 411471.5.peg.1691 or 411471.5.peg.1958 or (411471.5.peg.2077 and 411471.5.peg.2079) or 411471.5.peg.2185 or 411471.5.peg.239 or 411471.5.peg.4748 or 411471.5.peg.5125 or 411471.5.peg.5214 or (411471.5.peg.5361 and 411471.5.peg.5363) or 411471.5.peg.5535

21. aldose 1-epimerase (glucose), reversible (GALM1r)
   beta D-glucose <=> D-glucose  (cytosol)
   Genes: 411471.5.peg.1522 or 411471.5.peg.4575

22. Hexokinase (D-Glucose:ATP) (HEX1), EC 2.7.1.1, 2.7.1.2
   ATP + D-glucose => ADP + D-Glucose 6-phosphate + H+  (cytosol)

23. Enolase (ENO), EC 4.2.1.11
   D-Glycerate 2-phosphate <=> H2O + Phosphoenolpyruvate  (cytosol)

24. Pyruvate Kinase (PYK), EC 2.7.1.40
   ADP + H+ + Phosphoenolpyruvate => ATP + pyruvate  (cytosol)
   Genes: 411471.5.peg.4156 or 411471.5.peg.983

25. L-Lactate Dehydrogenase (LDH_L), EC 1.1.1.27
   (S)-lactate + NAD+ <=> H+ + NADH + pyruvate  (cytosol)

26. pyruvate dehydrogenase (lipoamide) (PDHa), EC 1.2.4.1
   H+ + lipoamide + pyruvate => S-Acetyldihydrolipoamide + CO2  (cytosol)

27. pyruvate dehydrogenase (dihydrolipoamide) reversible (PDHbr), EC 2.3.1.12, 2.3.1.168
   S-Acetyldihydrolipoamide + CoA <=> Acetyl-CoA + dihydrolipoamide  (cytosol)

28. pyruvate dehydrogenase (dihydrolipoamide dehydrogenase) (PDHc)
   dihydrolipoamide + NAD+ => H+ + lipoamide + NADH  (cytosol)

29. Pyruvate,phosphate dikinase. (PPDK), EC 2.7.9.1
   ATP + phosphate + pyruvate => AMP + H+ + Phosphoenolpyruvate + Diphosphate  (cytosol)
   Genes: 411471.5.peg.1363 or 411471.5.peg.4416

30. fructose-1-phosphate kinase (FRUK), EC 2.7.1.56
   ATP + D-Fructose 1-phosphate => ADP + D-Fructose 1,6-bisphosphate + H+  (cytosol)
   Genes: 411471.5.peg.3961 or 411471.5.peg.465

31. glucose-1-phosphate adenylyltransferase (GLGC), EC 2.7.7.27
   ATP + D-Glucose 1-phosphate + H+ => ADP alpha-D-glucoside(2-) + Diphosphate  (cytosol)
   Genes: (411471.5.peg.343 and 411471.5.peg.344) or (411471.5.peg.4084 and 411471.5.peg.4085)

32. Phosphofructokinase (PFK_2), EC 2.7.1.11, 2.7.1.144, 2.7.1.56
   ATP + D-Tagatose 6-phosphate => ADP + H+ + D-Tagatose 1,6-biphosphate  (cytosol)
   Genes: (411471.5.peg.1722 and 411471.5.peg.1723) or 411471.5.peg.1904 or 411471.5.peg.3768 or (411471.5.peg.3959 and 411471.5.peg.3961) or (411471.5.peg.465 and 411471.5.peg.467) or (411471.5.peg.4779 and 411471.5.peg.4780) or 411471.5.peg.4961 or 411471.5.peg.663

Genes: 411471.5.peg.1691, 411471.5.peg.1958, 411471.5.peg.2077, 411471.5.peg.2079, 411471.5.peg.2185, 411471.5.peg.239, 411471.5.peg.4748, 411471.5.peg.5125, 411471.5.peg.5214, 411471.5.peg.5361, 411471.5.peg.5363, 411471.5.peg.5535, 411471.5.peg.1921, 411471.5.peg.5196, 411471.5.peg.1909, 411471.5.peg.2731, 411471.5.peg.3469, 411471.5.peg.4966, 411471.5.peg.4997, 411471.5.peg.884, 411471.5.peg.4998, 411471.5.peg.885, 411471.5.peg.1122, 411471.5.peg.1901, 411471.5.peg.2693, 411471.5.peg.3431, 411471.5.peg.4958, 411471.5.peg.5845, 411471.5.peg.142, 411471.5.peg.5633, 411471.5.peg.3961, 411471.5.peg.465, 411471.5.peg.1160, 411471.5.peg.4114, 411471.5.peg.1522, 411471.5.peg.4575, 411471.5.peg.1760, 411471.5.peg.4817, 411471.5.peg.343, 411471.5.peg.344, 411471.5.peg.4084, 411471.5.peg.4085, 411471.5.peg.1904, 411471.5.peg.3768, 411471.5.peg.3959, 411471.5.peg.467, 411471.5.peg.663, 411471.5.peg.1722, 411471.5.peg.1723, 411471.5.peg.4779, 411471.5.peg.4780, 411471.5.peg.4961, 411471.5.peg.1658, 411471.5.peg.4715, 411471.5.peg.1656, 411471.5.peg.4713, 411471.5.peg.1363, 411471.5.peg.4416, 411471.5.peg.4156, 411471.5.peg.983, 411471.5.peg.1657, 411471.5.peg.1902, 411471.5.peg.4714, 411471.5.peg.4959